AGORA2 Bacillus mycoides VDM019: Citric acid cycle
Organism: Bacillus mycoides VDM019
25 reactions and 32 genes.

- Citrate ⇌ cis-Aconitate + H2O in the cytosol. aconitase (half-reaction A, Citrate hydro-lyase) (EC 4.2.1.3), encoded by (WP_002014285.1 or IKK_RS16460) and IKK_RS16460. MetaNetX MNXR443.
- cis-Aconitate + H2O ⇌ Isocitrate in the cytosol. aconitase (half-reaction B, Isocitrate hydro-lyase) (EC 4.2.1.3), encoded by (WP_002014285.1 or IKK_RS16460) and IKK_RS16460. MetaNetX MNXR30609.
- Isocitrate + NAD+ → 2-Oxoglutarate + CO2 + NADH in the cytosol. isocitrate dehydrogenase NAD irreversible, no gene assigned.
- CO2 + Reduced ferredoxin + Succinyl-CoA ⇌ 2-Oxoglutarate + CoA + Oxidized ferredoxin + H+ in the cytosol. 2-oxoglutarate synthase (rev) (EC 1.2.7.3), encoded by 1053246.3.3602_15.peg or 1053246.3.3603_14.peg. MetaNetX MNXR84838.
- 2-Oxoglutarate + H+ + Thiamine diphosphate → 3-Carboxy-1-hydroxypropyl-ThPP + CO2 in the cytosol. 2-oxoglutarate dehydrogenase (EC 1.2.4.2), encoded by 1053246.3.1102_12.peg or 1053246.3.1103_11.peg. MetaNetX MNXR70375.
- 3-Carboxy-1-hydroxypropyl-ThPP + lipoamide ⇌ S-Succinyldihydrolipoamide + Thiamine diphosphate in the cytosol. 3-Carboxy-1-hydroxypropyl-ThPP:lipoamide (EC 1.2.4.2), encoded by 1053246.3.1102_12.peg or 1053246.3.1103_11.peg. MetaNetX MNXR79613.
- Isocitrate + NADP+ → 2-Oxoglutarate + CO2 + NADPH in the cytosol. Isocitrate Dehydrogenase (NADP) (EC 1.1.1.42), encoded by 1053246.3.4478_7.peg or 1053246.3.5781_7.peg.
- Isocitrate → glyoxylate + Succinate in the cytosol. Isocitrate lyase (EC 4.1.3.1), encoded by 1053246.3.972_41.peg. MetaNetX MNXR31733.
- FAD + Succinate → FADH2 + Fumarate in the cytosol. succinate dehydrogenase, encoded by (IKK_RS21160 or WP_002015286.1) and IKK_RS21150 and (WP_002034228.1 or IKK_RS21155).
- Fumarate + Ubiquinol-8 → Ubiquinone-8 + Succinate in the cytosol. fumarate reductase (EC 1.3.99.1), no gene assigned.
- Ubiquinone-8 + Succinate → Fumarate + Ubiquinol-8 in the cytosol. succinate dehydrogenase (irreversible) (EC 1.3.5.2), encoded by 1053246.3.4397_28.peg or 1053246.3.4398_27.peg or 1053246.3.4399_32.peg. MetaNetX MNXR69008.
- Fumarate + H2O ⇌ L-malate in the cytosol. Fumarase (EC 4.2.1.2), encoded by 1053246.3.1573_36.peg or 1053246.3.334_34.peg. Rhea 12463; KEGG R01082; MetaNetX MNXR99705.
- FAD + L-malate → FADH2 + Oxaloacetate in the cytosol. (S)-Malate:FAD oxidoreductase, irreversible, encoded by WP_016127170.1 or IKK_RS13370.
- L-malate + NAD+ ⇌ H+ + NADH + Oxaloacetate in the cytosol. Malate Dehydrogenase (EC 1.1.1.299, 1.1.1.37), encoded by 1053246.3.4477_38.peg. Rhea 21435; KEGG R00342; MetaNetX MNXR101439.
- ITP(3-) + Oxaloacetate → CO2 + IDP(3-) + Phosphoenolpyruvate in the cytosol. ITP oxaloacetate carboxy lyase adding ITP phosphoenolpyruvate forming, irreversible, encoded by IKK_RS18030 or WP_002185056.1 or IKK_RS14900.
- Citrate + CoA + H+ ⇌ Acetyl-CoA + H2O + Oxaloacetate in the cytosol. Oxaloacetate synthase, reversible (EC 2.3.3.1, 2.3.3.3, 4.1.3.7), encoded by 1053246.3.4479.peg. MetaNetX MNXR1298.
- ATP + Oxaloacetate → ADP + CO2 + Phosphoenolpyruvate in the cytosol. phosphoenolpyruvate carboxykinase (EC 4.1.1.49), encoded by IKK_RS22400.
- L-malate + Ubiquinone-8 → Oxaloacetate + Ubiquinol-8 in the cytosol. Malate dehydrogenase (ubiquinone 8 as acceptor) (EC 1.1.5.4), encoded by 1053246.3.2763_40.peg. MetaNetX MNXR69427.
- L-malate + Menaquinone 8 → Menaquinol 8 + Oxaloacetate in the cytosol. Malate dehydrogenase (menaquinone 8 as acceptor) (EC 1.1.5.4), encoded by 1053246.3.2763_40.peg. MetaNetX MNXR26688.
- L-malate + NAD+ → CO2 + NADH + Pyruvate in the cytosol. malic enzyme (NAD) (EC 1.1.1.38), encoded by WP_002012227.1 or IKK_RS07870. MetaNetX MNXR3470.
- Menaquinone 8 + Succinate → Fumarate + Menaquinol 8 in the cytosol. succinate dehydrogenase (irreversible) (menaquinone8), encoded by 1053246.3.4397_28.peg or 1053246.3.4398_27.peg or 1053246.3.4399_32.peg.
- ATP + CoA + Succinate ⇌ ADP + phosphate + Succinyl-CoA in the cytosol. succinyl-CoA synthetase (ADP-forming) (EC 6.2.1.5), encoded by 1053246.3.3720_20.peg or 1053246.3.3721_21.peg. MetaNetX MNXR4958.
- dihydrolipoamide + Succinyl-CoA → S-Succinyldihydrolipoamide + CoA in the cytosol. succinyl-CoA:enzyme N6-(dihydrolipoyl)lysine S-succinyltransferase, irreversible, encoded by 1053246.3.1102_12.peg or 1053246.3.1103_11.peg.
- Citrate → Acetate + Oxaloacetate in the cytosol. Citrate Lyase (EC 4.1.3.6), no gene assigned. Rhea 10763; KEGG R00362; MetaNetX MNXR96731.
- FADH2 + Ubiquinone-8 ⇌ FAD + Ubiquinol-8 in the cytosol. succinate dehyrdogenase (EC 1.3.99.1), encoded by (IKK_RS21150 and (WP_002034228.1 or IKK_RS21155)) or (IKK_RS21160 or WP_002015286.1). MetaNetX MNXR84240.

Genes: 1053246.3.1102_12.peg, 1053246.3.1103_11.peg, WP_002014285.1, IKK_RS16460, 1053246.3.1573_36.peg, 1053246.3.334_34.peg, 1053246.3.4478_7.peg, 1053246.3.5781_7.peg, 1053246.3.972_41.peg, WP_016127170.1, IKK_RS13370, 1053246.3.4477_38.peg, 1053246.3.2763_40.peg, WP_002012227.1, IKK_RS07870, IKK_RS18030, WP_002185056.1, IKK_RS14900, 1053246.3.4479.peg, 1053246.3.3602_15.peg, 1053246.3.3603_14.peg, IKK_RS22400, IKK_RS21160, WP_002015286.1, IKK_RS21150, WP_002034228.1, IKK_RS21155, 1053246.3.4397_28.peg, 1053246.3.4398_27.peg, 1053246.3.4399_32.peg, 1053246.3.3720_20.peg, 1053246.3.3721_21.peg